Clostridium_difficile_CD196_SEED_model (yw595/SEED): Pyruvate metabolism
Organism: Clostridioides difficile CD196
10 reactions and 15 genes.
The model file names no subsystems; reactions are grouped by the subsystem or pathway that their identifiers have in BiGG, VMH, KEGG or MetaCyc, so a group may be only a fragment of its pathway.

1. (R)-S-Lactoylglutathione methylglyoxal-lyase (isomerizing), EC 4.4.1.5
   (R)-S-Lactoylglutathione ⇌ GSH + 2-Oxopropanal  (cytosol)
   Genes: peg.1032

2. Acetyl-CoA:formate C-acetyltransferase, EC 2.3.1.54
   Acetyl-CoA + Formate ⇌ CoA + Pyruvate  (cytosol)
   Genes: (peg.168 and peg.170) or (peg.1011 and peg.1012) or (peg.740 and peg.741) or (peg.3251 and peg.3252)

3. (R)-Lactate:NAD+ oxidoreductase, EC 1.1.1.28
   NAD + D-Lactate ⇌ NADH + Pyruvate + H+  (cytosol)
   Genes: peg.390

4. ATP:pyruvate,orthophosphate phosphotransferase, EC 2.7.9.1
   ATP + Phosphate + Pyruvate + H+ ⇌ PPi + AMP + Phosphoenolpyruvate  (cytosol)
   Genes: peg.2369

5. (R)-Lactate:ferricytochrome-c 2-oxidoreductase, EC 1.1.2.4
   2 Cytochrome c3+ + D-Lactate ⇌ Pyruvate + 2 H+ + 2 Cytochrome c2+  (cytosol)
   Genes: peg.390

6. (S)-Lactate:ferricytochrome-c 2-oxidoreductase, EC 1.1.2.3
   2 Cytochrome c3+ + L-Lactate ⇌ Pyruvate + 2 H+ + 2 Cytochrome c2+  (cytosol)
   Genes: peg.2129

7. ATP:pyruvate,water phosphotransferase, EC 2.7.9.2
   H2O + ATP + Pyruvate → Phosphate + AMP + Phosphoenolpyruvate + H+  (cytosol)
   Genes: peg.547

8. pyruvate dehydrogenase (cytochrome)
   H2O + Pyruvate + Q ⇌ CO2 + Acetate + QH2  (cytosol)
   Genes: AUTOCOMPLETION

9. (S)-Malate:NADP+ oxidoreductase(oxaloacetate-decarboxylating), EC 1.1.1.39
   NAD + L-Malate → NADH + CO2 + Pyruvate  (cytosol)
   Genes: peg.916

10. S-(2-Hydroxyacyl)glutathione hydrolase, EC 3.1.2.6
   H2O + (R)-S-Lactoylglutathione → GSH + H+ + D-Lactate  (cytosol)
   Genes: AUTOCOMPLETION

Genes: peg.390, peg.2369, peg.1032, peg.168, peg.170, peg.1011, peg.1012, peg.740, peg.741, peg.3251, peg.3252, peg.2129, peg.916, peg.547, AUTOCOMPLETION